One subsystem of 1403335.5 (emmamglass/PATHGENN), a genome-scale metabolic model of Porphyromonas gingivalis 381: 36 reactions and 35 genes.
The model file names no subsystems; reactions are grouped by the subsystem or pathway that their identifiers have in BiGG, VMH, KEGG or MetaCyc, so a group may be only a fragment of its pathway.
Gene identifiers with a prefix, such as pgn:PGN_1262, appear to be sequence matches in KEGG and can belong to other species.

1. Cobyrinate:L-Glutamine Amido-Ligase (Adp-Forming), EC 6.3.5.11
   2 L-Glutamine + Cobyrinate + 2 H2O + 2 ATP <-> Cob(II)yrinate diamide + 2 ADP + 2 Phosphate + 2 L-Glutamate + 2 H+  (cytosol)
   Genes: pgn:PGN_1262

2. rxn06887, EC 6.3.5.9
   Hydrogenobyrinate + 2 H2O + 2 ATP + 2 L-Glutamine <-> Hydrogenobyrinate diamide + 2 ADP + 2 Phosphate + 2 L-Glutamate + 2 H+  (cytosol)
   Genes: pgn:PGN_1262

3. adenosylcobyric acid synthase (glutamine-hydrolysing), EC 6.3.5.10
   4 H2O + 4 ATP + 4 L-Glutamine + Adenosyl cobyrinate diamide <-> Adenosylcobyric acid + 4 ADP + 4 Phosphate + 4 L-Glutamate + 4 H+  (cytosol)
   Genes: pgn:PGN_1260

4. adenosylcobinamide amidohydrolase, EC 3.5.1.90
   1-Aminopropan-2-ol + Adenosylcobyric acid <-> Adenosyl cobinamide + H2O  (cytosol)
   Genes: pcag:NCTC12856_00133

5. ATP:cobinamide Cobeta-adenosyltransferase, EC 2.5.1.17
   Cobinamide + ATP <-> Triphosphate + Adenosyl cobinamide  (cytosol)
   Genes: pgn:PGN_1261 or pgn:PGN_1221

6. ATP:cob(I)yrinic acid-a,c-diamide Cobeta-adenosyltransferase, EC 2.5.1.17
   Cob(I)yrinate diamide + ATP <-> Adenosyl cobyrinate diamide + Triphosphate  (cytosol)
   Genes: pgn:PGN_1261 or pgn:PGN_1221

7. Atp:Cob(I)Alamin Co-Beta-Adenosyltransferase, EC 2.5.1.17
   Cbl + ATP <-> Calomide + Triphosphate  (cytosol)
   Genes: pgn:PGN_1261 or pgn:PGN_1221

8. Cobs, EC 2.7.8.26
   Adenosylcobinamide-GDP + alpha-Ribazole <-> Calomide + H+ + GMP  (cytosol)
   Genes: pgn:PGN_0737

9. rxn04413, EC 2.7.1.156
   GTP + Adenosyl cobinamide <-> Adenosyl cobinamide phosphate + GDP + H+  (cytosol)
   Genes: pgn:PGN_0735

10. Adenosyl cobinamide phosphate guanyltransferase, EC 2.7.7.62
   GTP + Adenosyl cobinamide phosphate <-> Adenosylcobinamide-GDP + PPi  (cytosol)
   Genes: pgn:PGN_0735

11. Adenosyl cobinamide kinase, EC 2.7.1.156
   Adenosyl cobinamide + ATP <-> Adenosyl cobinamide phosphate + ADP + H+  (cytosol)
   Genes: pgn:PGN_0735

12. Adenosylcobinamide-Phosphate Synthase, EC 6.3.1.10
   ATP + (R)-1-Aminopropan-2-yl phosphate + Adenosylcobyric acid <-> ADP + Phosphate + H+ + Adenosyl cobinamide phosphate  (cytosol)
   Genes: pgn:PGN_1258

13. adenosylcobyric acid:(R)-1-aminopropan-2-ol ligase (ADP-forming), EC 6.3.1.10
   ATP + 1-Aminopropan-2-ol + Adenosylcobyric acid <-> ADP + Phosphate + H+ + Adenosyl cobinamide  (cytosol)
   Genes: pgn:PGN_1258

14. Hydrogenobyrinic-Acid-A,C-Diamide:Cobalt Cobalt-Ligase (Adp-Forming), EC 6.6.1.2
   Co2+ + H2O + ATP + Hydrogenobyrinate diamide <-> ADP + Phosphate + 5 H+ + Cob(II)yrinate diamide  (cytosol)
   Genes: pgn:PGN_0556

15. L-threonine-O-3-phosphate carboxy-lyase, EC 4.1.1.81
   L-Threonine phosphate + H+ -> (R)-1-Aminopropan-2-yl phosphate + CO2  (cytosol)
   Genes: pgn:PGN_0010 or pgn:PGN_1259

16. S-Adenosyl-L-methionine:precorrin-3B C17-methyltransferase, EC 2.1.1.131
   Precorrin 3B + S-Adenosyl-L-methionine <-> Precorrin 4 + S-Adenosyl-homocysteine + 2 H+  (cytosol)
   Genes: erz:ER308_09770

17. S-Adenosyl-L-Methionine:Cobalt-Precorrin-5B (C1)-Methyltransferase, EC 2.1.1.195
   S-Adenosyl-L-methionine + Cobalt-precorrin 5B <-> S-Adenosyl-homocysteine + Cobalt-precorrin 6 + H+  (cytosol)
   Genes: fpra:CG447_11805 or fpa:FPR_29210 or pgn:PGN_0315 or pth:PTH_0951

18. S-Adenosyl-L-methionine:precorrin-4 C20-methyltransferase, EC 2.1.1.130
   Precorrin 2 + S-Adenosyl-L-methionine <-> Precorrin 3A + S-Adenosyl-homocysteine + H+  (cytosol)
   Genes: pgn:PGN_1490

19. S-adenosyl-L-methionine:cobalt-factor-II C20-methyltransferase, EC 2.1.1.151
   Cobalt-precorrin 2 + S-Adenosyl-L-methionine <-> Cobalt-factor III + S-Adenosyl-homocysteine + H+  (cytosol)
   Genes: pgn:PGN_1490

20. precorrin-3B C17-methyltransferase, EC 2.1.1.131
   Cobalt-precorrin 3 + S-Adenosyl-L-methionine <-> Cobalt-precorrin 4 + S-Adenosyl-homocysteine + H+  (cytosol)
   Genes: erz:ER308_09770

21. S-Adenosyl-L-Methionine:1-Precorrin-6Y C5,15-Methyltransferase (C-12-Decarboxylating), EC 2.1.1.132
   Precorrin 6B + 2 S-Adenosyl-L-methionine <-> Precorrin 8 + CO2 + 2 S-Adenosyl-homocysteine + 2 H+  (cytosol)
   Genes: pgn:PGN_0317

22. Uroporphyrinogen Methyltransferase, EC 2.1.1.107
   2 S-Adenosyl-L-methionine + UroporphyrinogenIII <-> 2 S-Adenosyl-homocysteine + H+ + Precorrin 2  (cytosol)
   Genes: cfi:Celf_1266

23. S-adenosyl-L-methionine:precorrin-4 C11 methyltransferase, EC 2.1.1.133
   S-Adenosyl-L-methionine + Precorrin 4 <-> Precorrin 5 + S-Adenosyl-homocysteine + H+  (cytosol)
   Genes: mana:MAMMFC1_04004

24. Precorrin-4 C11-Methyltransferase, EC 2.1.1.133
   S-Adenosyl-L-methionine + Cobalt-precorrin 4 <-> S-Adenosyl-homocysteine + Cobalt-precorrin 5  (cytosol)
   Genes: mana:MAMMFC1_04004

25. Cobalt-Precorrin5A Hydrolase, EC 3.7.1.12
   Cobalt-precorrin 5 + H2O <-> Acetaldehyde + H+ + Cobalt-precorrin 5B  (cytosol)
   Genes: erz:ER308_09770

26. S-Adenosyl-L-methionine:uroporphyrin-III C-methyltransferase, EC 1.3.1.76
   NAD + Precorrin 2 <-> Sirohydrochlorin + NADH + 2 H+  (cytosol)
   Genes: cfi:Celf_1266

27. Sirohydrochlorin Ferrochelatase, EC 4.99.1.4
   Sirohydrochlorin + Fe2+ <-> Siroheme + 2 H+  (cytosol)
   Genes: cfi:Celf_1266

28. Anaerobic Cobalt Chelatase, EC 4.99.1.3
   Co2+ + Sirohydrochlorin <-> 2 H+ + Cobalt-precorrin 2  (cytosol)
   Genes: pgn:PGN_0705

29. Hydroxymethylbilane hydro-lyase(cyclizing), EC 4.2.1.75
   Hydroxymethylbilane <-> UroporphyrinogenIII + H2O  (cytosol)
   Genes: pgi:PG_0202 or ial:IALB_0540

30. CobT, EC 2.4.2.21
   Dimethylbenzimidazole + Nicotinate ribonucleotide <-> H+ + Niacin + alpha-Ribazole 5'-phosphate  (cytosol)
   Genes: pgn:PGN_0736

31. alpha-ribazole 5-phosphate phosphatase, EC 3.1.3.73
   alpha-Ribazole 5'-phosphate + H2O -> alpha-Ribazole + Phosphate  (cytosol)
   Genes: pgn:PGN_0738 or pgt:PGTDC60_0303

32. Ferroxidase, Iron Ii:Oxygen Oxidoreductase, EC 1.16.3.1
   4 Fe2+ + O2 + 4 H+ <-> 4 fe3 + 2 H2O  (cytosol)
   Genes: mik:FOE78_15645

33. Coproporphyrinogen-Iii:S-Adenosyl-L-Methionine Oxidoreductase(Decarboxylating), EC 1.3.98.3, 1.3.99.22
   CoproporphyrinogenIII + 2 S-Adenosyl-L-methionine <-> 2 5'-Deoxyadenosine + 2 CO2 + 2 L-Methionine + ProtoporphyrinogenIX  (cytosol)
   Genes: pet:PEIBARAKI_5567 or buy:D8S85_13420

34. Protoporphyrinogen Oxidase (Ppox), EC 1.3.3.4
   2 ProtoporphyrinogenIX + 3 O2 <-> 6 H2O + 2 Protoporphyrin  (cytosol)
   Genes: pgn:PGN_0204

35. Magnesium-protoporphyrin IX chelatase, EC 6.6.1.1
   Mg + Protoporphyrin + H2O + ATP <-> Mg-protoporphyrin IX + ADP + Phosphate + 3 H+  (cytosol)
   Genes: naj:B1756_11035 or hlm:DV707_02860 or mka:MK0192 or paut:Pdca_14000

36. FCLT, EC 4.99.1.1
   Protoporphyrin + Fe2+ <-> Heme + 2 H+  (cytosol)
   Genes: pgn:PGN_0240

Genes: fpra:CG447_11805, fpa:FPR_29210, pgn:PGN_0315, pth:PTH_0951, naj:B1756_11035, hlm:DV707_02860, mka:MK0192, paut:Pdca_14000, pgn:PGN_0204, pgn:PGN_0738, pgt:PGTDC60_0303, pgn:PGN_1262, pgn:PGN_0010, pgn:PGN_1259, pgn:PGN_1490, pcag:NCTC12856_00133, erz:ER308_09770, pgn:PGN_0317, pgn:PGN_0737, pgn:PGN_1261, pgn:PGN_1221, pgn:PGN_1260, pgi:PG_0202, ial:IALB_0540, pgn:PGN_0556, pgn:PGN_0735, pgn:PGN_0736, mik:FOE78_15645, cfi:Celf_1266, pgn:PGN_0705, mana:MAMMFC1_04004, pet:PEIBARAKI_5567, buy:D8S85_13420, pgn:PGN_1258, pgn:PGN_0240

Subsystem: Porphyrin and chlorophyll metabolism